A KEGG organism pathway
Organism: Shewanella baltica OS155 (Prokaryotes > Bacteria > other Gammaproteobacteria > Shewanella)
Genes are placed on KEGG's reference pathway by orthology. The organism may not use every step.

[Reactions]
* 2,5-Dichloro-carboxymethylenebut-2-en-4-olide => 2,5-Dichloro-4-oxohex-2-enedioate. 2,5-Dichloro-carboxymethylenebut-2-en-4-olide + H2O <=> 2,5-Dichloro-4-oxohex-2-enedioate (R06835, EC 3.1.1.45). Catalysed by carboxymethylenebutenolidase: Sbal_0857.
* cis-2-Chloro-4-carboxymethylenebut-2-en-1,4-olide => 2-Chloromaleylacetate. cis-2-Chloro-4-carboxymethylenebut-2-en-1,4-olide + H2O <=> 2-Chloromaleylacetate (R05511, EC 3.1.1.45). Catalysed by carboxymethylenebutenolidase: Sbal_0857.
* trans-4-Carboxymethylenebut-2-en-4-olide => 2-Maleylacetate. trans-4-Carboxymethylenebut-2-en-4-olide + H2O <=> 2-Maleylacetate (R06838, EC 3.1.1.45). Catalysed by carboxymethylenebutenolidase: Sbal_0857.
* cis-4-Carboxymethylenebut-2-en-4-olide => 2-Maleylacetate. cis-4-Carboxymethylenebut-2-en-4-olide + H2O <=> 2-Maleylacetate (R03893, EC 3.1.1.45). Catalysed by carboxymethylenebutenolidase: Sbal_0857.
* Protoanemonin => cis-Acetylacrylate. Protoanemonin + H2O <=> cis-Acetylacrylate (R05510, EC 3.1.1.45). Catalysed by carboxymethylenebutenolidase: Sbal_0857.
* 2,3,5-Trichlorodienelactone => 2,3,5-Trichloromaleylacetate. 2,3,5-Trichlorodienelactone + H2O <=> 2,3,5-Trichloromaleylacetate (R09136, EC 3.1.1.45). Catalysed by carboxymethylenebutenolidase: Sbal_0857.

[Other genes on the map]
* Sbal_3378: dienelactone hydrolase

This pathway is Chlorocyclohexane and chlorobenzene degradation - Shewanella baltica OS155.
KEGG pathway sbl00361
Class: Metabolism > Xenobiotics biodegradation and metabolism
